# Degradation of aromatic compounds - Tomitella fengzijianii
KEGG pathway toy01220
Organism: Tomitella fengzijianii (Prokaryotes > Bacteria > Actinomycetota > Tomitella)
Projected from a reference pathway through KEGG orthologs, so not all of it need apply to this organism.
Class: Pathway map

Microorganisms are known to be capable of degrading diverse chemical substances including man-made chemicals in the environment that are mostly aromatic compounds. This diagram illustrates combination patterns of reaction modules for biodegradation of aromatic compounds, consisting of three main types of ring dihydroxylation modules, followed by meta- or ortho-cleavage modules, together with an optional preprocessing module for converting methyl group to carboxyl group on the aromatic ring.

## Catechol ortho-cleavage, catechol => 3-oxoadipate (module M00568, complete in this genome)
(1) Catechol => cis,cis-Muconate. Catechol + Oxygen <=> cis,cis-Muconate (R00817, EC 1.13.11.1). Catalysed by catechol 1,2-dioxygenase: catA (FO059_13945).
(2) cis,cis-Muconate <=> (S)-5-Oxo-2,5-dihydrofuran-2-acetate (R06989, EC 5.5.1.1). Catalysed by muconate cycloisomerase: FO059_13940.
(3) (S)-5-Oxo-2,5-dihydrofuran-2-acetate <=> 2-Oxo-2,3-dihydrofuran-5-acetate (R06990, EC 5.3.3.4). Catalysed by muconolactone D-isomerase: catC (FO059_13935).
(4) 2-Oxo-2,3-dihydrofuran-5-acetate => 3-Oxoadipate. 2-Oxo-2,3-dihydrofuran-5-acetate + H2O <=> 3-Oxoadipate (R02991, EC 3.1.1.24). Catalysed by 3-oxoadipate enol-lactonase: pcaD (FO059_12955).

## Catechol meta-cleavage, catechol => acetyl-CoA / 4-methylcatechol => propanoyl-CoA (module M00569, partly present)
(1) Catechol => 2-Hydroxymuconate semialdehyde. Reaction R00816. No gene is listed for this step.
(2) 2-Hydroxymuconate semialdehyde => 2-Hydroxymuconate. 2-Hydroxymuconate semialdehyde + NAD+ + H2O <=> 2-Hydroxymuconate + NADH + H+ (R02762, EC 1.2.1.85). Catalysed by aminomuconate-semialdehyde/2-hydroxymuconate-6-semialdehyde dehydrogenase: FO059_00300.
(3) 2-Hydroxymuconate <=> gamma-Oxalocrotonate (R03966, EC 5.3.2.6). Catalysed by 4-oxalocrotonate tautomerase: FO059_11490.
(4) gamma-Oxalocrotonate => 2-Hydroxy-2,4-pentadienoate. gamma-Oxalocrotonate <=> 2-Hydroxy-2,4-pentadienoate + CO2 (R02602, EC 4.1.1.77). Catalysed by 2-oxo-3-hexenedioate decarboxylase: FO059_00305.
(5) 2-Hydroxy-2,4-pentadienoate => 4-Hydroxy-2-oxopentanoate. 2-Hydroxy-2,4-pentadienoate + H2O <=> 4-Hydroxy-2-oxopentanoate (R02601, EC 4.2.1.80). Catalysed by 2-keto-4-pentenoate hydratase: FO059_00395.
(6) 4-Hydroxy-2-oxopentanoate => Pyruvate + Acetaldehyde. Acetaldehyde + Pyruvate <=> 4-Hydroxy-2-oxopentanoate (R00750, EC 4.1.3.39). Catalysed by 4-hydroxy 2-oxovalerate aldolase: dmpG (FO059_00405).
(7) Acetaldehyde => Acetyl-CoA. Acetaldehyde + CoA + NAD+ <=> Acetyl-CoA + NADH + H+ (R00228, EC 1.2.1.10). Catalysed by acetaldehyde dehydrogenase: FO059_00400.
(8) New starting compound: 4-Methylcatechol => 2-Hydroxy-5-methyl-cis,cis-muconic semialdehyde. Reaction R05295. No gene is listed for this step.
(9) 2-Hydroxy-5-methyl-cis,cis-muconic semialdehyde => 2-Hydroxy-5-methyl-cis,cis-muconate. 2-Hydroxy-5-methyl-cis,cis-muconic semialdehyde + NAD+ + H2O <=> 2-Hydroxy-5-methyl-cis,cis-muconate + NADH + H+ (R05353, EC 1.2.1.85). Catalysed by aminomuconate-semialdehyde/2-hydroxymuconate-6-semialdehyde dehydrogenase: FO059_00300.
(10) 2-Hydroxy-5-methyl-cis,cis-muconate <=> 2-Oxo-5-methyl-cis-muconate (R05389, EC 5.3.2.6). Catalysed by 4-oxalocrotonate tautomerase: FO059_11490.
(11) 2-Oxo-5-methyl-cis-muconate => 2-Hydroxy-cis-hex-2,4-dienoate. 2-Oxo-5-methyl-cis-muconate <=> 2-Hydroxy-cis-hex-2,4-dienoate + CO2 (R05374, EC 4.1.1.77). Catalysed by 2-oxo-3-hexenedioate decarboxylase: FO059_00305.
(12) 2-Hydroxy-cis-hex-2,4-dienoate => 4-Hydroxy-2-oxohexanoic acid. Reaction R05864. No gene is listed for this step.
(13) 4-Hydroxy-2-oxohexanoic acid => Pyruvate + Propanal. Reaction R05298. No gene is listed for this step.
(14) Propanal => Propanoyl-CoA. Reaction R09097. No gene is listed for this step.

## Further reactions
  trans-Cinnamate => cis-3-(3-Carboxyethenyl)-3,5-cyclohexadiene-1,2-diol. trans-Cinnamate + Oxygen + NADH + H+ <=> cis-3-(3-Carboxyethenyl)-3,5-cyclohexadiene-1,2-diol + NAD+ (R06783, EC 1.14.12.19). Catalysed by 3-phenylpropionate/trans-cinnamate dioxygenase ferredoxin reductase component: FO059_13030.
  Benzene => Phenol. Benzene + Oxygen + NADH + H+ <=> Phenol + NAD+ + H2O (R10042, EC 1.14.13.244). Catalysed by phenol/toluene 2-monooxygenase (NADH) P3/A3: FO059_13975; phenol/toluene 2-monooxygenase (NADH) P1/A1: FO059_13965; phenol/toluene 2-monooxygenase (NADH) P2/A2: FO059_13970; phenol/toluene 2-monooxygenase (NADH) P4/A4: FO059_13980; phenol/toluene 2-monooxygenase (NADH) P5/A5: FO059_13985.
  Phenol => Catechol. Phenol + Oxygen + NADH + H+ <=> Catechol + NAD+ + H2O (R10043, EC 1.14.13.244). Catalysed by phenol/toluene 2-monooxygenase (NADH) P3/A3: FO059_13975; phenol/toluene 2-monooxygenase (NADH) P1/A1: FO059_13965; phenol/toluene 2-monooxygenase (NADH) P2/A2: FO059_13970; phenol/toluene 2-monooxygenase (NADH) P4/A4: FO059_13980; phenol/toluene 2-monooxygenase (NADH) P5/A5: FO059_13985.
  2-Hydroxycyclohexane-1-carbonyl-CoA => 2-Oxocyclohexane-1-carbonyl-CoA. 2-Hydroxycyclohexane-1-carbonyl-CoA + NAD+ <=> 2-Oxocyclohexane-1-carbonyl-CoA + NADH + H+ (R05582, EC 1.1.1.-). Catalysed by 2-hydroxycyclohexanecarboxyl-CoA dehydrogenase: FO059_16065.
  4-Methylcatechol => 3-Methyl-cis,cis-hexadienedioate. 4-Methylcatechol + Oxygen <=> 3-Methyl-cis,cis-hexadienedioate (R05299, EC 1.13.11.1). Catalysed by catechol 1,2-dioxygenase: catA.
  3-Methyl-cis,cis-hexadienedioate <=> 3-Methylmuconolactone (R09229, EC 5.5.1.1). Catalysed by muconate cycloisomerase: FO059_13940.
  2-Carboxy-2,5-dihydro-5-oxofuran-2-acetate => 2-Oxo-2,3-dihydrofuran-5-acetate. 2-Carboxy-2,5-dihydro-5-oxofuran-2-acetate <=> 2-Oxo-2,3-dihydrofuran-5-acetate + CO2 (R03470, EC 4.1.1.44). Catalysed by 4-carboxymuconolactone decarboxylase: FO059_16560.
  Toluene => o-Cresol. Toluene + Oxygen + NADH + H+ <=> o-Cresol + NAD+ + H2O (R03560, EC 1.14.13.243). Catalysed by phenol/toluene 2-monooxygenase (NADH) P3/A3: FO059_13975; phenol/toluene 2-monooxygenase (NADH) P1/A1: FO059_13965; phenol/toluene 2-monooxygenase (NADH) P2/A2: FO059_13970; phenol/toluene 2-monooxygenase (NADH) P4/A4: FO059_13980; phenol/toluene 2-monooxygenase (NADH) P5/A5: FO059_13985.
  o-Cresol => 2,3-Dihydroxytoluene. o-Cresol + Oxygen + NADH + H+ <=> 2,3-Dihydroxytoluene + NAD+ + H2O (R03608, EC 1.14.13.243). Catalysed by phenol/toluene 2-monooxygenase (NADH) P3/A3: FO059_13975; phenol/toluene 2-monooxygenase (NADH) P1/A1: FO059_13965; phenol/toluene 2-monooxygenase (NADH) P2/A2: FO059_13970; phenol/toluene 2-monooxygenase (NADH) P4/A4: FO059_13980; phenol/toluene 2-monooxygenase (NADH) P5/A5: FO059_13985.
  3,4-Dihydroxy-9,10-secoandrosta-1,3,5(10)-triene-9,17-dione => 3-Hydroxy-5,9,17-trioxo-4,5:9,10-disecoandrosta-1(10),2-dien-4-oate. 3,4-Dihydroxy-9,10-secoandrosta-1,3,5(10)-triene-9,17-dione + Oxygen <=> 3-Hydroxy-5,9,17-trioxo-4,5:9,10-disecoandrosta-1(10),2-dien-4-oate (R04597, EC 1.13.11.25). Catalysed by 3,4-dihydroxy-9,10-secoandrosta-1,3,5(10)-triene-9,17-dione 4,5-dioxygenase: bphC (FO059_01335), FO059_14005, FO059_16385.
  3-Hydroxy-5,9,17-trioxo-4,5:9,10-disecoandrosta-1(10),2-dien-4-oate => 3-[(3aS,4S,7aS)-7a-Methyl-1,5-dioxo-octahydro-1H-inden-4-yl]propanoate. 3-Hydroxy-5,9,17-trioxo-4,5:9,10-disecoandrosta-1(10),2-dien-4-oate + H2O <=> 3-[(3aS,4S,7aS)-7a-Methyl-1,5-dioxo-octahydro-1H-inden-4-yl]propanoate + (2Z,4Z)-2-Hydroxyhexa-2,4-dienoate (R09883, EC 3.7.1.17). Catalysed by 4,5:9,10-diseco-3-hydroxy-5,9,17-trioxoandrosta-1(10),2-diene-4-oate hydrolase: FO059_01795.
  Phenylpropanoate => cis-3-(Carboxy-ethyl)-3,5-cyclo-hexadiene-1,2-diol. Phenylpropanoate + Oxygen + NADH + H+ <=> cis-3-(Carboxy-ethyl)-3,5-cyclo-hexadiene-1,2-diol + NAD+ (R06782, EC 1.14.12.19). Catalysed by 3-phenylpropionate/trans-cinnamate dioxygenase ferredoxin reductase component: FO059_13030.
  1-Hydroxymethylnaphthalene => 1-Naphthaldehyde. 1-Hydroxymethylnaphthalene + NAD+ <=> 1-Naphthaldehyde + NADH + H+ (R06917, EC 1.1.1.1). Catalysed by S-(hydroxymethyl)glutathione dehydrogenase / alcohol dehydrogenase: FO059_07865; alcohol dehydrogenase, propanol-preferring: FO059_07045.
  (2-Naphthyl)methanol => 2-Naphthaldehyde. (2-Naphthyl)methanol + NAD+ <=> 2-Naphthaldehyde + NADH + H+ (R06927, EC 1.1.1.1). Catalysed by S-(hydroxymethyl)glutathione dehydrogenase / alcohol dehydrogenase: FO059_07865; alcohol dehydrogenase, propanol-preferring: FO059_07045.

## Modules complete in this genome
  Catechol ortho-cleavage, catechol => 3-oxoadipate (M00568)
